L_lactis_NZ9000 (DriesClose/Validation-PaRMMoSaHN): icosapentaenoate biosynthesis III (8-desaturase, mammals)
Organism: an organism or community that the file does not name
33 reactions and 1 gene.

- ATP + CoA + Butyrate -> PPi + H+ + AMP + Butyryl-CoA in the cytosol. Butanoate:CoA ligase (AMP-forming) (EC 6.2.1.2, 6.2.1.3), encoded by KDHFCO_09475.
- ATP + CoA + Palmitate -> PPi + H+ + AMP + Palmitoyl-CoA in the cytosol. Palmitate:CoA ligase (AMP-forming) (EC 6.2.1.2, 6.2.1.3), encoded by KDHFCO_09475.
- ATP + CoA + fa1 -> PPi + AMP + fa1coa in the cytosol. FACOAL140(ISO) (EC 6.2.1.2, 6.2.1.3), encoded by KDHFCO_09475.
- ATP + CoA + fa4 -> PPi + AMP + fa4coa in the cytosol. FACOAL150(anteiso) (EC 6.2.1.2, 6.2.1.3), encoded by KDHFCO_09475.
- ATP + CoA + fa3 -> PPi + AMP + fa3coa in the cytosol. FACOAL150(ISO) (EC 6.2.1.2, 6.2.1.3), encoded by KDHFCO_09475.
- ATP + CoA + fa6 -> PPi + AMP + fa6coa in the cytosol. FACOAL160(ISO) (EC 6.2.1.2, 6.2.1.3), encoded by KDHFCO_09475.
- ATP + CoA + fa12 -> PPi + AMP + fa12coa in the cytosol. FACOAL170(anteiso) (EC 6.2.1.2, 6.2.1.3), encoded by KDHFCO_09475.
- ATP + CoA + fa11 -> PPi + AMP + fa11coa in the cytosol. FACOAL170(ISO) (EC 6.2.1.2, 6.2.1.3), encoded by KDHFCO_09475.
- ATP + CoA + Myristic acid -> PPi + H+ + AMP + Myristoyl-CoA in the cytosol. acyl-coenzyme A ligase (EC 6.2.1.2, 6.2.1.3), encoded by KDHFCO_09475.
- ATP [cytosol] + CoA [cytosol] + H+ [extracellular space] + Decanoate [extracellular space] -> PPi [cytosol] + 2 H+ [cytosol] + AMP [cytosol] + Decanoyl-CoA [cytosol]. fatty-acid-CoA ligase (decanoate transport via vectoral Co-A coupling) (EC 6.2.1.2, 6.2.1.3), encoded by KDHFCO_09475.
- ATP [cytosol] + CoA [cytosol] + H+ [extracellular space] + ddca [extracellular space] -> PPi [cytosol] + 2 H+ [cytosol] + AMP [cytosol] + Lauroyl-CoA [cytosol]. fatty-acid-CoA ligase (dodecanoate transport via vectoral Co-A coupling) (EC 6.2.1.2, 6.2.1.3), encoded by KDHFCO_09475.
- ATP [cytosol] + CoA [cytosol] + H+ [extracellular space] + Myristic acid [extracellular space] -> PPi [cytosol] + 2 H+ [cytosol] + AMP [cytosol] + Myristoyl-CoA [cytosol]. fatty-acid-CoA ligase (tetradecanoate transport via vectoral Co-A coupling) (EC 6.2.1.2, 6.2.1.3), encoded by KDHFCO_09475.
- ATP [cytosol] + CoA [cytosol] + H+ [extracellular space] + tetradecenoate [extracellular space] -> PPi [cytosol] + H+ [cytosol] + AMP [cytosol] + Tetradecenoyl-CoA [cytosol]. fatty-acid-CoA ligase (tetradecenoate transport via vectoral Co-A coupling) (EC 6.2.1.2, 6.2.1.3), encoded by KDHFCO_09475.
- ATP [cytosol] + CoA [cytosol] + H+ [extracellular space] + Palmitate [extracellular space] -> PPi [cytosol] + 2 H+ [cytosol] + AMP [cytosol] + Palmitoyl-CoA [cytosol]. fatty-acid-CoA ligase (hexadecanoate transport via vectoral Co-A coupling) (EC 6.2.1.2, 6.2.1.3), encoded by KDHFCO_09475.
- ATP [cytosol] + CoA [cytosol] + H+ [extracellular space] + hexadecenoate [extracellular space] -> PPi [cytosol] + H+ [cytosol] + AMP [cytosol] + Hexadecenoyl-CoA [cytosol]. fatty-acid-CoA ligase (hexadecenoate transport via vectoral Co-A coupling) (EC 6.2.1.2, 6.2.1.3), encoded by KDHFCO_09475.
- ATP [cytosol] + CoA [cytosol] + H+ [extracellular space] + ocdca [extracellular space] -> PPi [cytosol] + 2 H+ [cytosol] + AMP [cytosol] + strcoa [cytosol]. fatty-acid-CoA ligase (octadecanoate transport via vectoral Co-A coupling) (EC 6.2.1.2, 6.2.1.3), encoded by KDHFCO_09475.
- ATP [cytosol] + CoA [cytosol] + H+ [extracellular space] + octadecenoate [extracellular space] -> PPi [cytosol] + H+ [cytosol] + AMP [cytosol] + Octadecenoyl-CoA [cytosol]. fatty-acid-CoA ligase (octadecenoate transport via vectoral Co-A coupling) (EC 6.2.1.2, 6.2.1.3), encoded by KDHFCO_09475.
- ATP [cytosol] + CoA [cytosol] + H+ [extracellular space] + Hexanoate [extracellular space] -> PPi [cytosol] + 2 H+ [cytosol] + AMP [cytosol] + Hexanoyl-CoA [cytosol]. fatty-acid-CoA ligase (hexanoate transport via vectoral Co-A coupling) (EC 6.2.1.2, 6.2.1.3), encoded by KDHFCO_09475.
- ATP [cytosol] + CoA [cytosol] + H+ [extracellular space] + octanoate [extracellular space] -> PPi [cytosol] + 2 H+ [cytosol] + AMP [cytosol] + Octanoyl-CoA [cytosol]. fatty-acid-CoA ligase (octanoate transport via vectoral Co-A coupling) (EC 6.2.1.2, 6.2.1.3), encoded by KDHFCO_09475.
- ATP + CoA + octanoate -> PPi + H+ + AMP + Octanoyl-CoA in the cytosol. octanoyl-CoA ligase (EC 6.2.1.2, 6.2.1.3), encoded by KDHFCO_09475.
- ATP + CoA + octadecynoate -> PPi + AMP + Octadecynoyl-CoA in the cytosol. fatty-acid--CoA ligase (octadecynoate) (EC 6.2.1.2, 6.2.1.3), encoded by KDHFCO_09475.
- ATP + CoA + ocdca -> PPi + H+ + AMP + strcoa in the cytosol. acyl-coenzyme A ligase (EC 6.2.1.2, 6.2.1.3), encoded by KDHFCO_09475.
- ATP + CoA + ddca -> PPi + H+ + AMP + Lauroyl-CoA in the cytosol. acyl-coenzyme A ligase (EC 6.2.1.2, 6.2.1.3), encoded by KDHFCO_09475.
- ATP + CoA + Decanoate -> PPi + H+ + AMP + Decanoyl-CoA in the cytosol. fatty-acid--CoA ligase (decanoate), peroxisomal (EC 6.2.1.2, 6.2.1.3), encoded by KDHFCO_09475.
- ATP + CoA + Fatty acid (Iso-C16:1) <-> PPi + H+ + AMP + Iso-C16:1 CoA in the cytosol. fatty-acid--CoA ligase (Iso-C16:1) (EC 6.2.1.2, 6.2.1.3), encoded by KDHFCO_09475.
- ATP + CoA + Fatty acid (Anteiso-C17:1) <-> PPi + H+ + AMP + Anteiso-C17:1 CoA in the cytosol. fatty-acid--CoA ligase (anteiso-C17:1) (EC 6.2.1.2, 6.2.1.3), encoded by KDHFCO_09475.
- ATP + CoA + Fatty acid (Iso-C17:1) <-> PPi + H+ + AMP + Iso-C17:1 CoA in the cytosol. fatty-acid--CoA ligase (Iso-C17:1) (EC 6.2.1.2, 6.2.1.3), encoded by KDHFCO_09475.
- ATP + CoA + fa1 -> PPi + AMP + Iso-C14:0 CoA in the cytosol. fatty-acid--CoA ligase (Iso-C14:0) (EC 6.2.1.2, 6.2.1.3), encoded by KDHFCO_09475.
- ATP + CoA + fa4 -> PPi + AMP + Anteiso-C15:0 CoA in the cytosol. fatty-acid--CoA ligase (anteiso-C15:0) (EC 6.2.1.2, 6.2.1.3), encoded by KDHFCO_09475.
- ATP + CoA + fa3 -> PPi + AMP + Iso-C15:0 CoA in the cytosol. fatty-acid--CoA ligase (Iso-C15:0) (EC 6.2.1.2, 6.2.1.3), encoded by KDHFCO_09475.
- ATP + CoA + fa6 -> PPi + AMP + Iso-C16:0 CoA in the cytosol. fatty-acid--CoA ligase (Iso-C16:0) (EC 6.2.1.2, 6.2.1.3), encoded by KDHFCO_09475.
- ATP + CoA + fa11 -> PPi + AMP + Iso-C17:0 CoA in the cytosol. fatty-acid--CoA ligase (Iso-C17:0) (EC 6.2.1.2, 6.2.1.3), encoded by KDHFCO_09475.
- ATP + CoA + Oleate -> PPi + H+ + AMP + cis-octadec-9-enoyl-coa in the cytosol. acyl coa transferase (c18:1(c9)) (EC 6.2.1.2, 6.2.1.3), encoded by KDHFCO_09475.